One subsystem of AGORA2 Staphylococcus aureus subsp aureus VRS6, a genome-scale metabolic model of Staphylococcus aureus subsp aureus VRS6, version 2.01: 8 reactions and 7 genes.

1. 6-phospho-beta-galactosidase, EC 3.2.1.85
   Water + Lactose 6-phosphate ⇌ 6-Phospho-D-galactose + D-glucose  (cytosol)

2. galactose-6-phosphate isomerase, EC 5.3.1.26
   6-Phospho-D-galactose ⇌ D-Tagatose 6-phosphate  (cytosol)
   Genes: MQK_RS20495 or MQK_RS20490

3. Galactitol-1-phosphate dehydrogenase, EC 1.1.1.251
   Galactitol 1-phosphate + Nicotinamide adenine dinucleotide ⇌ proton + Nicotinamide adenine dinucleotide - reduced + D-Tagatose 6-phosphate  (cytosol)
   Genes: MQK_RS06510

4. Galactokinase, EC 2.7.1.6
   ATP + D-Galactose → ADP + D-galactopyranose 1-phosphate + proton  (cytosol)

5. UDPglucose-Hexose-1-Phosphate Uridylyltransferase, EC 2.7.7.12
   D-galactopyranose 1-phosphate + UDPglucose ⇌ D-Glucose 1-phosphate + UDP-D-galactose(2-)  (cytosol)

6. UTP-Glucose-1-Phosphate Uridylyltransferase, EC 2.7.7.9
   D-Glucose 1-phosphate + proton + UTP ⇌ Diphosphate + UDPglucose  (cytosol)
   Genes: MQK_RS17375

7. UDPglucose 4-Epimerase, EC 5.1.3.2
   UDPglucose ⇌ UDP-D-galactose(2-)  (cytosol)
   Genes: MQK_RS06090 or MQK_RS05915

8. Tagatose-bisphosphate aldolase, EC 4.1.2.40
   D-Tagatose 1,6-biphosphate ⇌ Dihydroxyacetone phosphate + Glyceraldehyde 3-phosphate  (cytosol)
   Genes: MQK_RS15880

Subsystem: Galactose metabolism